# beta-Lactam resistance - Enterobacter cloacae subsp. cloacae ATCC 13047
KEGG pathway enc01501
Organism: Enterobacter cloacae subsp. cloacae ATCC 13047 (Prokaryotes > Bacteria > Enterobacteria > Enterobacter)
Genes are placed on KEGG's reference pathway by orthology. The organism may not use every step.
Class: Human Diseases > Drug resistance: antimicrobial

Interactions and regulation (reference wiring, genes placed by orthology)
- Key: -> activation, -| inhibition, => induced expression, =| repressed expression, --- binding, -+- dissociation, ..> indirect effect, -/- lost interaction, ... state change.
- UDPMurNAc(oyl-L-Ala-D-gamma-Glu-L-Lys-D-Ala-D-Ala) -| ECL_00554 [ampR]
- ECL_02724 [ompF] -> beta-Lactam antibiotics
- beta-Lactam antibiotics -| ECL_04759 [mrcA]; ECL_03060 [mrdA]; ECL_00881 [ftsI]/ECL_01481 [ftsI]; the complex of eefB group (eefB, acrB, ECL_03149 [acrB], ECL_01758 [adeB]) + eefA/acrA/ECL_03150 [acrA] + eefC group (eefC, ECL_04363 [tolC], ECL_00382 [oprM], ECL_02088 [oprM], ECL_03450 [oprM])
- beta-Lactam antibiotics -> ampG; ECL_01637 [oppA] group (ECL_01637 [oppA], ECL_01799 [oppA], ECL_02675 [oppA], ECL_01638 [oppB], ECL_01639 [oppC], ECL_01640 [oppD], ECL_01641 [oppF]) (indirect effect)
- ECL_01637 [oppA] group -> ECL_02529 [nagZ] (indirect effect)
- ampG -> ECL_02529 [nagZ] (indirect effect)
- ECL_02529 [nagZ] -| ECL_00554 [ampR] (indirect effect)
- ECL_03519 [ompC] -> beta-Lactam antibiotics
- ECL_01762 [adeS] -> ECL_01758 [adeB] (indirect effect)
- ampC -| beta-Lactam antibiotics
- ECL_01761 [adeR] -> ECL_01758 [adeB] (indirect effect)

Genes
- ECL_02724: OmpF porin [K09476]
- ECL_03519: OmpC porin [K09475]
- ampG (ECL_01191): MFS transporter, PAT family,beta-lactamase induction signal [K08218]
- ECL_02529: beta-hexosaminidase [K01207; EC 3.2.1.52]
- ECL_00554: transcriptional regulator [K17850]
- ECL_01637: peptide/nickel transport system substrate-binding protein [K15580]
- ECL_01799: putative transport periplasmic protein [K15580]
- ECL_02675: extracellular solute-binding protein [K15580]
- ECL_01638: peptide/nickel transport system permease protein [K15581]
- ECL_01639: peptide/nickel transport system permease protein [K15582]
- ECL_01640: peptide/nickel transport system ATP-binding component [K15583]
- ECL_01641: peptide/nickel transport system ATP-binding component [K10823]
- eefA (ECL_00055): multidrug efflux periplasmic linker protein EefA [K03585]
- acrA (ECL_01234): AcrA protein [K03585]
- ECL_03150: RND family efflux transporter MFP subunit [K03585]
- eefB (ECL_00054): multidrug efflux transport protein EefB [K18138]
- acrB (ECL_01233): AcrB protein [K18138]
- ECL_03149: hydrophobe/amphiphile efflux-1 (HAE1) family protein [K18138]
- eefC (ECL_00053): multidrug efflux transport outer membrane protein EefC [K18139]
- ECL_00382: Putative RND efflux system, outer membrane lipoprotein [K18139]
- ECL_02088: RND efflux system outer membrane lipoprotein [K18139]
- ECL_03450: multidrug resistance outer membrane protein MdtQ [K18139]
- ECL_01762: integral membrane sensor signal transduction histidine kinase [K18143; EC 2.7.13.3]
- ECL_01761: hypothetical protein [K18144]
- ECL_01758: acridine efflux pump [K18146]
- ECL_04363: putative outer membrane channel protein [K12340]
- ECL_04759: peptidoglycan synthetase [K05366; EC 2.4.99.28, 3.4.16.4]
- ECL_03060: hypothetical protein [K05515; EC 3.4.16.4]
- ECL_00881: hypothetical protein [K03587; EC 3.4.16.4]
- ECL_01481: peptidoglycan synthetase FtsI [K03587; EC 3.4.16.4]
- ampC (ECL_00553): class C beta-lactamase [K19215; EC 3.5.2.6]
